M_barkeri_model_iMG746_trimmed (PhysiCelldFBA/PhysiCelldFBA): Methionine Metabolism
Organism: an organism or community that the file does not name
6 reactions and 8 genes.

1. adenosylhomocysteinase
   S-Adenosyl-L-homocysteine + H2O <-> Adenosine + L-Homocysteine  (cytoplasm)
   Genes: Mbar_A3251

2. methionine synthase, EC 2.1.1.13
   5-Methyltetrahydrofolate + L-Homocysteine -> L-Methionine + 5-6-7-8-Tetrahydrofolate  (cytoplasm)
   Genes: Mbar_A1022 or Mbar_A1023

3. methionine adenosyltransferase, EC 2.5.1.6
   ATP + H2O + L-Methionine -> S-Adenosyl-L-methionine + Phosphate + Diphosphate  (cytoplasm)
   Genes: Mbar_A1313 or Mbar_A1862

4. methionine g lyase, EC 4.4.1.11
   H2O + L-Methionine -> 2-Oxobutanoate + Methanethiol + Ammonium  (cytoplasm)
   Genes: Mbar_A3023

5. homoserine O trans acetylase, EC 2.3.1.31
   Acetyl-CoA + L-Homoserine <-> O-Acetyl-L-homoserine + Coenzyme-A  (cytoplasm)
   Genes: Mbar_A2428

6. O acetylhomoserine thiol lyase, EC 2.5.1.49
   O-Acetyl-L-homoserine + Hydrogen-sulfide -> Acetate + H + L-Homocysteine  (cytoplasm)
   Genes: Mbar_A2427

Genes: Mbar_A3251, Mbar_A2427, Mbar_A2428, Mbar_A1313, Mbar_A1862, Mbar_A3023, Mbar_A1022, Mbar_A1023